One subsystem of AGORA2 Campylobacter jejuni subsp jejuni LMG 23357, a genome-scale metabolic model of Campylobacter jejuni subsp jejuni LMG 23357, version 2.01: 4 reactions and 3 genes.

1. biuret amidohydrolase
   Biuret + H2O <=> Allophanate + Ammonium  (cytosol)
   Genes: CJE133_RS03995 or WP_002861002.1

2. Biuret amidohydrolase
   Biuret + H2O + H+ <=> CO2 + Ammonium + Urea  (cytosol)
   Genes: CJE133_RS03995 or WP_002861002.1

3. 4-(Ethylamino)-2-hydroxy-6-(isopropylamino)-1,3,5-triazine ethylaminohydrolase
   H2O + H+ + Hydroxyatrazine <=> Ethylamine + N-Isopropylammelide  (cytosol)
   Genes: WP_002880325.1

4. 4-(Ethylamino)-2-hydroxy-6-(isopropylamino)-1,3,5-triazine ethylaminohydrolase
   2-Chloro-4-hydroxy-6-amino-1,3,5-triazine + H2O <=> Hydrochloric Acid + Ammelide  (cytosol)
   Genes: WP_002880325.1

Subsystem: Atrazine degradation